AGORA2 Salmonella enterica subsp enterica serovar Typhimurium str STm9: Ubiquinone and other terpenoid-quinone biosynthesis
Organism: Salmonella enterica subsp enterica serovar Typhimurium str STm9
24 reactions and 18 genes.

- 2-Octaprenyl-3-methyl-6-methoxy-1,4-benzoquinone + NADPH + O2 => H2O + NADP+ + 2-Octaprenyl-3-methyl-5-hydroxy-6-methoxy-1,4-benzoquinone in the cytosol. oxidoreductase (EC 1.14.13.-), encoded by 1218149.3.654_16.peg.
- S-Adenosyl-L-methionine + 2-Octaprenyl-3-methyl-5-hydroxy-6-methoxy-1,4-benzoquinone <=> S-Adenosyl-L-homocysteine + Ubiquinone-8 in the cytosol. 3-demethylubiquinone-9 3-o-methyltransferase (EC 2.1.1.64), encoded by 1218149.3.2298_11.peg or 1218149.3.2298_11.peg.
- 2-Demethylmenaquinone 8 + S-Adenosyl-L-methionine <=> S-Adenosyl-L-homocysteine + H+ + Menaquinone 8 in the cytosol. S-adenosylmethione:2-demthylmenaquinone methyltransferase (menaquinone 8), encoded by 1218149.3.3848.peg.
- 2-Demethylmenaquinol 8 + S-Adenosyl-L-methionine => S-Adenosyl-L-homocysteine + H+ + Menaquinol 8 in the cytosol. S-adenosylmethione:2-demthylmenaquinole methyltransferase (menaquinone 8) (EC 2.1.1.163), no gene assigned.
- chorismate => 4-hydroxybenzoate + Pyruvate in the cytosol. Chorismate pyruvate lyase (EC 4.1.3.40), encoded by 1218149.3.4114_1.peg.
- 4-hydroxybenzoate + all-trans-Octaprenyl diphosphate => 3-Octaprenyl-4-hydroxybenzoate + Diphosphate in the cytosol. Hydroxybenzoate octaprenyltransferase (EC 2.5.1.39), encoded by 1218149.3.4115_4.peg.
- 3-Octaprenyl-4-hydroxybenzoate + H+ => 2-Octaprenylphenol + CO2 in the cytosol. Octaprenyl-hydroxybenzoate decarboxylase (EC 4.1.1.-), encoded by 1218149.3.3856_6.peg.
- 2-Octaprenylphenol + H+ + NADPH + O2 => 2-Octaprenyl-6-hydroxyphenol + H2O + NADP+ in the cytosol. R04987 (EC 1.14.13.-), encoded by 1218149.3.2999.peg.
- 2-Octaprenyl-6-hydroxyphenol + S-Adenosyl-L-methionine => 2-Octaprenyl-6-methoxyphenol + S-Adenosyl-L-homocysteine + H+ in the cytosol. 2-octaprenyl-6-hydroxyphenol methylase (EC 2.1.1.222, 2.1.1.64), encoded by 1218149.3.2298_11.peg or 1218149.3.2298_11.peg.
- 2-Octaprenyl-6-methoxyphenol + O2 => 2-Octaprenyl-6-methoxy-1,4-benzoquinone + H2O in the cytosol. 2-octaprenyl-6-methoxyphenol hydroxylase (EC 1.14.13.-), encoded by 1218149.3.3001.peg.
- 2-Octaprenyl-6-methoxyphenol + 2 ATP + 3 H2O + NAD+ => 2-Octaprenyl-6-methoxy-1,4-benzoquinol + 2 ADP + 3 H+ + NADH + 2 phosphate in the cytosol. 2-octaprenyl-6-methoxyphenol hydroxylase (anaerobic) (EC 1.14.13.-), no gene assigned.
- 2-Octaprenyl-6-methoxy-1,4-benzoquinol + S-Adenosyl-L-methionine => 2-Octaprenyl-3-methyl-6-methoxy- 1,4-benzoquinol + S-Adenosyl-L-homocysteine + H+ in the cytosol. 2-Octaprenyl-6-methoxy-benzoquinol methylase (EC 2.1.1.201), no gene assigned.
- 2-Octaprenyl-3-methyl-6-methoxy- 1,4-benzoquinol + 2 ATP + 3 H2O + NAD+ => 2-Octaprenyl-3-methyl-5-hydroxy-6-methoxy-1,4-benzoquinol + 2 ADP + 3 H+ + NADH + 2 phosphate in the cytosol. 2-Octaprenyl-3-methyl-6-methoxy-1,4-benzoquinol hydroxylase (anaerobic) (EC 1.14.13.-), no gene assigned.
- 2-Octaprenyl-3-methyl-5-hydroxy-6-methoxy-1,4-benzoquinol + S-Adenosyl-L-methionine => S-Adenosyl-L-homocysteine + H+ + Ubiquinol-8 in the cytosol. 3-Dimethylubiquinonol 3-methyltransferase (EC 2.1.1.64), no gene assigned.
- 2-Octaprenylphenol + 2 ATP + 3 H2O + NAD+ => 2-Octaprenyl-6-hydroxyphenol + 2 ADP + 3 H+ + NADH + 2 phosphate in the cytosol. 2-Octaprenylphenol hydroxylase (anaerobic), no gene assigned.
- chorismate <=> Isochorismate in the cytosol. isochorismate synthase (EC 5.4.99.6), encoded by 1218149.3.2333.peg.
- 2-Oxoglutarate + H+ + Isochorismate => 2-Succinyl-5-enolpyruvyl-6-hydroxy-3-cyclohexene-1-carboxylate + CO2 in the cytosol. 2-succinyl-5-enolpyruvyl-6-hydroxy-3-cyclohexene-1-carboxylic-acid synthase (EC 2.2.1.9), encoded by 1218149.3.2332.peg.
- 2-Succinyl-5-enolpyruvyl-6-hydroxy-3-cyclohexene-1-carboxylate => 2-Succinyl-6-hydroxy-2,4-cyclohexadiene-1-carboxylate + Pyruvate in the cytosol. 2-succinyl-6-hydroxy-2,4-cyclohexadiene-1-carboxylate synthase (EC 4.2.99.20), encoded by 1218149.3.2331.peg.
- 2-Succinyl-6-hydroxy-2,4-cyclohexadiene-1-carboxylate => H2O + o-Succinylbenzoate in the cytosol. O-succinylbenzoate-CoA synthase (EC 4.2.1.-), encoded by 1218149.3.2329.peg.
- ATP + CoA + o-Succinylbenzoate => AMP + Diphosphate + O-Succinylbenzoyl-CoA in the cytosol. o-succinylbenzoate-CoA ligase (EC 6.2.1.26), encoded by 1218149.3.2328.peg.
- H+ + O-Succinylbenzoyl-CoA => 1,4-Dihydroxy-2-naphthoyl-CoA + H2O in the cytosol. 1,4-dihydroxy-2-naphthoyl-CoA synthase, encoded by B577_RS38305 or B577_RS40405.
- 1,4-Dihydroxy-2-naphthoyl-CoA + H2O => CoA + 1,4-Dihydroxy-2-naphthoate + H+ in the cytosol. 1,4-dihydroxy-2-naphthoyl-CoA hydrolase, encoded by 1218149.3.1275.peg.
- 1,4-Dihydroxy-2-naphthoate + all-trans-Octaprenyl diphosphate => 2-Demethylmenaquinone 8 + CO2 + H+ + Diphosphate in the cytosol. 1,4-dihydroxy-2-naphthoate octaprenyltransferase, encoded by 1218149.3.3973.peg.
- O-Succinylbenzoyl-CoA => CoA + 1,4-Dihydroxy-2-naphthoate in the cytosol. naphthoate synthase (EC 4.1.3.36), encoded by 1218149.3.2330.peg.